# Naphthalene degradation - Mycobacterium tuberculosis KZN 1435
KEGG pathway mtb00626
Organism: Mycobacterium tuberculosis KZN 1435 (Prokaryotes > Bacteria > Actinomycetota > Mycobacterium)
Projected from a reference pathway through KEGG orthologs, so not all of it need apply to this organism.
Class: Metabolism > Xenobiotics biodegradation and metabolism

## Reactions
  1-Hydroxymethylnaphthalene => 1-Naphthaldehyde. 1-Hydroxymethylnaphthalene + NAD+ <=> 1-Naphthaldehyde + NADH + H+ (R06917, EC 1.1.1.1). Catalysed by S-(hydroxymethyl)glutathione dehydrogenase / alcohol dehydrogenase: TBMG_00776; alcohol dehydrogenase, propanol-preferring: TBMG_02132.
  (2-Naphthyl)methanol => 2-Naphthaldehyde. (2-Naphthyl)methanol + NAD+ <=> 2-Naphthaldehyde + NADH + H+ (R06927, EC 1.1.1.1). Catalysed by S-(hydroxymethyl)glutathione dehydrogenase / alcohol dehydrogenase: TBMG_00776; alcohol dehydrogenase, propanol-preferring: TBMG_02132.
